A KEGG organism pathway
Organism: Chlamydia trachomatis G/SotonG1 (Prokaryotes > Bacteria > Chlamydiota > Chlamydia)
Genes are placed on KEGG's reference pathway by orthology. The organism may not use every step.

## Genes
- SOTONG1_00213: tRNA-Met [K14230]
- SOTONG1_00214: tRNA-Met [K14230]
- SOTONG1_00341: tRNA-Met [K14230]
- SOTONG1_00416: molecular chaperone DnaK [K04043]
- SOTONG1_00111: chaperonin GroEL [K04077; EC 5.6.1.7]

Name of this pathway: Integrated stress response (ISR) signaling pathway - Chlamydia trachomatis G/SotonG1
KEGG pathway ctrg04156
Class: Cellular Processes > Cell growth and death
